Microbial metabolism in diverse environments - Bacillus spizizenii TU-B-10 (part 1 of 2)
KEGG pathway bst01120
Organism: Bacillus spizizenii TU-B-10 (Prokaryotes > Bacteria > Bacilli > Bacillus)
Derived from the reference map by orthology, which does not show that the pathway is active here.
Class: Pathway map

Pentose phosphate pathway (Pentose phosphate cycle) (module M00004, complete in this genome):
Step 1: beta-D-Glucose 6-phosphate <=> D-Glucono-1,5-lactone 6-phosphate. beta-D-Glucose 6-phosphate + NADP+ <=> D-Glucono-1,5-lactone 6-phosphate + NADPH + H+ (R02736, EC 1.1.1.363, 1.1.1.49). Catalysed by glucose-6-phosphate 1-dehydrogenase: zwf (GYO_2630). Alternatively: beta-D-Glucose 6-phosphate + NAD+ <=> D-Glucono-1,5-lactone 6-phosphate + NADH + H+ (R10907, EC 1.1.1.363). Catalysed by glucose-6-phosphate 1-dehydrogenase: zwf.
Step 2: D-Glucono-1,5-lactone 6-phosphate <=> 6-Phospho-D-gluconate. D-Glucono-1,5-lactone 6-phosphate + H2O <=> 6-Phospho-D-gluconate (R02035, EC 3.1.1.31). Catalysed by 6-phosphogluconolactonase: GYO_1620.
Step 3: 6-Phospho-D-gluconate <=> D-Ribulose 5-phosphate. 6-Phospho-D-gluconate + NADP+ <=> D-Ribulose 5-phosphate + CO2 + NADPH + H+ (R01528, EC 1.1.1.44). Catalysed by 6-phosphogluconate dehydrogenase: GYO_2631, GYO_2843, GYO_4411. Alternatively: 6-Phospho-D-gluconate + NAD+ <=> D-Ribulose 5-phosphate + CO2 + NADH + H+ (R10221, EC 1.1.1.343). Catalysed by 6-phosphogluconate dehydrogenase: GYO_2631, GYO_2843, GYO_4411.
Step 4: D-Ribulose 5-phosphate <=> D-Xylulose 5-phosphate (R01529, EC 5.1.3.1). Catalysed by ribulose-phosphate 3-epimerase: rpe (GYO_1930).
Step 5: From the product of step 3: D-Ribulose 5-phosphate <=> D-Ribose 5-phosphate. D-Ribose 5-phosphate <=> D-Ribulose 5-phosphate (R01056, EC 5.3.1.6). Catalysed by ribose 5-phosphate isomerase B: rpiB (GYO_4067).
Step 6: D-Ribose 5-phosphate + D-Xylulose 5-phosphate <=> Sedoheptulose 7-phosphate + D-Glyceraldehyde 3-phosphate. Sedoheptulose 7-phosphate + D-Glyceraldehyde 3-phosphate <=> D-Ribose 5-phosphate + D-Xylulose 5-phosphate (R01641, EC 2.2.1.1). Catalysed by transketolase: tkt (GYO_2156).
Step 7: Sedoheptulose 7-phosphate + D-Glyceraldehyde 3-phosphate <=> D-Erythrose 4-phosphate + D-Fructose 6-phosphate (R08575, EC 2.2.1.2). Catalysed by transaldolase: talC (GYO_4089).
Step 8: D-Erythrose 4-phosphate + D-Xylulose 5-phosphate <=> D-Fructose 6-phosphate + D-Glyceraldehyde 3-phosphate. D-Fructose 6-phosphate + D-Glyceraldehyde 3-phosphate <=> D-Erythrose 4-phosphate + D-Xylulose 5-phosphate (R01067, EC 2.2.1.1). Catalysed by transketolase: tkt.
Step 9: D-Fructose 6-phosphate <=> alpha-D-Glucose 6-phosphate. alpha-D-Glucose 6-phosphate <=> D-Fructose 6-phosphate (R13199, EC 5.3.1.9). Catalysed by glucose-6-phosphate isomerase: pgi (GYO_3423).
Step 10: alpha-D-Glucose 6-phosphate <=> beta-D-Glucose 6-phosphate (R02739, EC 5.3.1.9). Catalysed by glucose-6-phosphate isomerase: pgi.

Galacturonate degradation, bacteria, galacturonate => pyruvate + glyceraldehyde-3P (module M00631, complete in this genome):
Step 1: D-Galacturonate <=> D-Tagaturonate (R01983, EC 5.3.1.12). Catalysed by glucuronate isomerase: uxaC (GYO_1539).
Step 2: D-Tagaturonate <=> D-Altronate. D-Altronate + NAD+ <=> D-Tagaturonate + NADH + H+ (R02555, EC 1.1.1.58). Catalysed by tagaturonate reductase: GYO_1547.
Step 3: D-Altronate <=> 2-Dehydro-3-deoxy-D-gluconate. D-Altronate <=> 2-Dehydro-3-deoxy-D-gluconate + H2O (R01540, EC 4.2.1.7). Catalysed by altronate hydrolase: GYO_1548.
Step 4: 2-Dehydro-3-deoxy-D-gluconate <=> 2-Dehydro-3-deoxy-6-phospho-D-gluconate. ATP + 2-Dehydro-3-deoxy-D-gluconate <=> ADP + 2-Dehydro-3-deoxy-6-phospho-D-gluconate (R01541, EC 2.7.1.45). Catalysed by 2-dehydro-3-deoxygluconokinase: GYO_2436.
Step 5: 2-Dehydro-3-deoxy-6-phospho-D-gluconate <=> Pyruvate + D-Glyceraldehyde 3-phosphate. 2-Dehydro-3-deoxy-6-phospho-D-gluconate <=> D-Glyceraldehyde 3-phosphate + Pyruvate (R05605, EC 4.1.2.14). Catalysed by 2-dehydro-3-deoxyphosphogluconate aldolase / (4S)-4-hydroxy-2-oxoglutarate aldolase: GYO_2435.

Methylcitrate cycle (module M00982, complete in this genome):
Step 1: Oxaloacetate + Propanoyl-CoA <=> 2-Methylcitrate. 2-Methylcitrate + CoA <=> Propanoyl-CoA + Oxaloacetate + H2O (R00931, EC 2.3.3.5). Catalysed by 2-methylcitrate synthase: GYO_3166.
Step 2: 2-Methylcitrate <=> 2-Methyl-trans-aconitate. Reaction R11263. No gene is listed for this step.
Step 3: 2-Methyl-trans-aconitate <=> (Z)-But-2-ene-1,2,3-tricarboxylate. Reaction R11264. No gene is listed for this step.
* Alternative to steps 2-3: 2-Methylcitrate <=> (Z)-But-2-ene-1,2,3-tricarboxylate. 2-Methylcitrate <=> (Z)-But-2-ene-1,2,3-tricarboxylate + H2O (R04424, EC 4.2.1.79). Catalysed by 2-methylcitrate dehydratase: mmgE (GYO_2658).
Step 4: (Z)-But-2-ene-1,2,3-tricarboxylate <=> (2S,3R)-3-Hydroxybutane-1,2,3-tricarboxylate. (2S,3R)-3-Hydroxybutane-1,2,3-tricarboxylate <=> (Z)-But-2-ene-1,2,3-tricarboxylate + H2O (R04425, EC 4.2.1.99). Catalysed by aconitate hydratase A / 2-methylisocitrate dehydratase: acnA (GYO_2168).
Step 5: (2S,3R)-3-Hydroxybutane-1,2,3-tricarboxylate <=> Succinate. (2S,3R)-3-Hydroxybutane-1,2,3-tricarboxylate <=> Pyruvate + Succinate (R00409, EC 4.1.3.30). Catalysed by methylisocitrate lyase: yqiQ (GYO_2657).
Step 6: Succinate <=> Fumarate. Quinone + Succinate <=> Hydroquinone + Fumarate (R02164, EC 1.3.5.1). Catalysed by succinate dehydrogenase flavoprotein subunit: GYO_3090; succinate dehydrogenase iron-sulfur subunit: GYO_3089; succinate dehydrogenase cytochrome b subunit: GYO_3091.
Step 7: Fumarate <=> (S)-Malate. (S)-Malate <=> Fumarate + H2O (R01082, EC 4.2.1.2). Catalysed by fumarate hydratase, class II: fumC (GYO_3609).
Step 8: (S)-Malate <=> Oxaloacetate. (S)-Malate + NAD+ <=> Oxaloacetate + NADH + H+ (R00342, EC 1.1.1.37). Catalysed by malate dehydrogenase: mdh (GYO_3164).

Formaldehyde assimilation, ribulose monophosphate pathway (module M00345, complete in this genome):
Step 1: D-Ribulose 5-phosphate + Formaldehyde <=> D-arabino-Hex-3-ulose 6-phosphate (R05338, EC 4.1.2.43). Catalysed by 3-hexulose-6-phosphate synthase: hxlA (GYO_0559).
Step 2: D-arabino-Hex-3-ulose 6-phosphate <=> D-Fructose 6-phosphate (R05339, EC 5.3.1.27). Catalysed by 6-phospho-3-hexuloisomerase: hxlB (GYO_0558).
Step 3: D-Fructose 6-phosphate <=> D-Fructose 1,6-bisphosphate. ATP + D-Fructose 6-phosphate <=> ADP + D-Fructose 1,6-bisphosphate (R00756, EC 2.7.1.11). Catalysed by 6-phosphofructokinase 1: pfkA (GYO_3172).
Step 4: D-Fructose 1,6-bisphosphate <=> D-Glyceraldehyde 3-phosphate. D-Fructose 1,6-bisphosphate <=> Glycerone phosphate + D-Glyceraldehyde 3-phosphate (R01068, EC 4.1.2.13). Catalysed by fructose-bisphosphate aldolase, class II: fba (GYO_4090).

Assimilatory sulfate reduction, sulfate => H2S (module M00176, complete in this genome):
Step 1: Sulfate <=> Adenylyl sulfate. ATP + Sulfate <=> Diphosphate + Adenylyl sulfate (R00529, EC 2.7.7.4). Catalysed by sulfate adenylyltransferase: yitA (GYO_1398), sat (GYO_1908).
Step 2: Adenylyl sulfate <=> 3'-Phosphoadenylyl sulfate. ATP + Adenylyl sulfate <=> ADP + 3'-Phosphoadenylyl sulfate (R00509, EC 2.7.1.25). Catalysed by adenylylsulfate kinase: yisZ (GYO_1397), cysC (GYO_1909).
Step 3: 3'-Phosphoadenylyl sulfate <=> Sulfite. Thioredoxin + 3'-Phosphoadenylyl sulfate <=> Thioredoxin disulfide + Sulfite + Adenosine 3',5'-bisphosphate (R02021, EC 1.8.4.8). Catalysed by phosphoadenosine phosphosulfate reductase: yitB (GYO_1399), GYO_1906.
Step 4: Sulfite <=> Hydrogen sulfide. Hydrogen sulfide + 3 NADP+ + 3 H2O <=> Sulfite + 3 NADPH + 3 H+ (R00858, EC 1.8.1.2). Catalysed by sulfite reductase (NADPH) flavoprotein alpha-component: GYO_3656; sulfite reductase (NADPH) hemoprotein beta-component: cysI (GYO_3655).

Assimilatory nitrate reduction, nitrate => ammonia (module M00531, complete in this genome):
Step 1: Nitrate <=> Nitrite. Nitrite + Acceptor + H2O <=> Nitrate + Reduced acceptor (R00798, EC 1.7.99.-). Catalysed by nitrate reductase / nitrite oxidoreductase, alpha subunit: GYO_4108; nitrate reductase / nitrite oxidoreductase, beta subunit: narH (GYO_4107); assimilatory nitrate reductase catalytic subunit: GYO_0538; nitrate reductase gamma subunit: narI (GYO_4105).
Step 2: Nitrite <=> Ammonia. Ammonia + 3 NAD+ + 2 H2O <=> Nitrite + 3 NADH + 3 H+ (R00787, EC 1.7.1.4). Catalysed by nitrite reductase [NAD(P)H] small subunit: nirD (GYO_0536); nitrite reductase [NAD(P)H] large subunit: GYO_0537, GYO_0539. Alternatively: Ammonia + 3 NADP+ + 2 H2O <=> Nitrite + 3 NADPH + 3 H+ (R00789, EC 1.7.1.4). Catalysed by nitrite reductase [NAD(P)H] small subunit: nirD; nitrite reductase [NAD(P)H] large subunit: GYO_0537, GYO_0539.

Phosphate acetyltransferase-acetate kinase pathway, acetyl-CoA => acetate (module M00579, complete in this genome):
Step 1: Acetyl-CoA <=> Acetyl phosphate. Acetyl-CoA + Orthophosphate <=> CoA + Acetyl phosphate (R00230, EC 2.3.1.8). Catalysed by phosphate acetyltransferase: pta (GYO_4152).
Step 2: Acetyl phosphate <=> Acetate. ATP + Acetate <=> ADP + Acetyl phosphate (R00315, EC 2.7.2.1). Catalysed by acetate kinase: ackA (GYO_3191).

Reductive pentose phosphate cycle (Calvin cycle) (module M00165, partly present):
Step 1: CO2 + D-Ribulose 1,5-bisphosphate <=> 3-Phospho-D-glycerate. Reaction R00024. No gene is listed for this step.
Step 2: 3-Phospho-D-glycerate <=> 3-Phospho-D-glyceroyl phosphate. ATP + 3-Phospho-D-glycerate <=> ADP + 3-Phospho-D-glyceroyl phosphate (R01512, EC 2.7.2.3). Catalysed by phosphoglycerate kinase: pgk (GYO_3716).
Step 3: 3-Phospho-D-glyceroyl phosphate <=> D-Glyceraldehyde 3-phosphate. D-Glyceraldehyde 3-phosphate + Orthophosphate + NAD+ <=> 3-Phospho-D-glyceroyl phosphate + NADH + H+ (R01061, EC 1.2.1.12, 1.2.1.59). Catalysed by glyceraldehyde 3-phosphate dehydrogenase (phosphorylating): GYO_3718; glyceraldehyde-3-phosphate dehydrogenase (NAD(P)+) (phosphorylating): GYO_3152. Alternatively: D-Glyceraldehyde 3-phosphate + Orthophosphate + NADP+ <=> 3-Phospho-D-glyceroyl phosphate + NADPH + H+ (R01063, EC 1.2.1.59). Catalysed by glyceraldehyde-3-phosphate dehydrogenase (NAD(P)+) (phosphorylating): GYO_3152.
Step 4: D-Glyceraldehyde 3-phosphate <=> Glycerone phosphate (R01015, EC 5.3.1.1). Catalysed by triosephosphate isomerase (TIM): tpiA (GYO_3715).
Step 5: D-Glyceraldehyde 3-phosphate + Glycerone phosphate <=> D-Fructose 1,6-bisphosphate. Reaction R01068 (fba), as in step 4 of module M00345.
Step 6: D-Fructose 1,6-bisphosphate <=> D-Fructose 6-phosphate. D-Fructose 1,6-bisphosphate + H2O <=> D-Fructose 6-phosphate + Orthophosphate (R00762, EC 3.1.3.11). Catalysed by fructose-1,6-bisphosphatase II: glpX (GYO_4086); fructose-1,6-bisphosphatase III: GYO_4427.
Step 7: D-Fructose 6-phosphate + D-Glyceraldehyde 3-phosphate <=> D-Erythrose 4-phosphate + D-Xylulose 5-phosphate. Reaction R01067 (tkt), as in step 8 of module M00004.
Step 8: D-Erythrose 4-phosphate + Glycerone phosphate <=> Sedoheptulose 1,7-bisphosphate. Sedoheptulose 1,7-bisphosphate <=> Glycerone phosphate + D-Erythrose 4-phosphate (R01829, EC 4.1.2.13). Catalysed by fructose-bisphosphate aldolase, class II: fba.
Step 9: From the product of step 7: D-Erythrose 4-phosphate + D-Fructose 6-phosphate <=> Sedoheptulose 7-phosphate + D-Glyceraldehyde 3-phosphate. Reaction R08575 (talC), as in step 7 of module M00004.
Step 10: From the product of step 8: Sedoheptulose 1,7-bisphosphate <=> Sedoheptulose 7-phosphate. Reaction R01845. No gene is listed for this step.
Step 11: Sedoheptulose 7-phosphate + D-Glyceraldehyde 3-phosphate <=> D-Ribose 5-phosphate + D-Xylulose 5-phosphate. Reaction R01641 (tkt), as in step 6 of module M00004.
Step 12: D-Ribose 5-phosphate <=> D-Ribulose 5-phosphate. Reaction R01056 (rpiB), as in step 5 of module M00004.
Step 13: From the product of step 11: D-Xylulose 5-phosphate <=> D-Ribulose 5-phosphate. Reaction R01529 (rpe), as in step 4 of module M00004.
Step 14: D-Ribulose 5-phosphate <=> D-Ribulose 1,5-bisphosphate. Reaction R01523. No gene is listed for this step.

Reductive citrate cycle (Arnon-Buchanan cycle) (module M00173, partly present):
Step 1: Acetyl-CoA <=> Pyruvate. Reaction R01196 or R10866. No gene is listed for this step.
Step 2: Pyruvate <=> Phosphoenolpyruvate. Reaction R00199 or R00206. No gene is listed for this step.
Step 3: Phosphoenolpyruvate <=> Oxaloacetate. Reaction R00345. No gene is listed for this step.
* Alternative to steps 2-3: Pyruvate <=> Oxaloacetate. ATP + Pyruvate + HCO3- <=> ADP + Orthophosphate + Oxaloacetate (R00344, EC 6.4.1.1). Catalysed by pyruvate carboxylase: pyc (GYO_1828).
Step 4: Oxaloacetate <=> (S)-Malate. Reaction R00342 (mdh), as in step 8 of module M00982.
Step 5: (S)-Malate <=> Fumarate. Reaction R01082 (fumC), as in step 7 of module M00982.
Step 6: Fumarate <=> Succinate. Reaction R02164 (GYO_3090, GYO_3089, GYO_3091), as in step 6 of module M00982.
Step 7: Succinate <=> Succinyl-CoA. ATP + Succinate + CoA <=> ADP + Orthophosphate + Succinyl-CoA (R00405, EC 6.2.1.5). Catalysed by succinyl-CoA synthetase alpha subunit: GYO_1962; succinyl-CoA synthetase beta subunit: GYO_1961.
Step 8: Succinyl-CoA <=> 2-Oxoglutarate. Reaction R01197. No gene is listed for this step.
Step 9: 2-Oxoglutarate <=> Isocitrate. Isocitrate + NADP+ <=> 2-Oxoglutarate + CO2 + NADPH + H+ (R00267, EC 1.1.1.42). Catalysed by isocitrate dehydrogenase: icd (GYO_3165).
Step 10: Isocitrate <=> cis-Aconitate. Isocitrate <=> cis-Aconitate + H2O (R01900, EC 4.2.1.3). Catalysed by aconitate hydratase: acnA.
Step 11: cis-Aconitate <=> Citrate. Citrate <=> cis-Aconitate + H2O (R01325, EC 4.2.1.3). Catalysed by aconitate hydratase: acnA.
Step 12: Citrate <=> (3S)-Citryl-CoA. Reaction R01322. No gene is listed for this step.
Step 13: (3S)-Citryl-CoA <=> Oxaloacetate + Acetyl-CoA. Reaction R00354. No gene is listed for this step.

Coenzyme M biosynthesis (module M00358, partly present):
Step 1: Phosphoenolpyruvate <=> (2R)-O-Phospho-3-sulfolactate. (2R)-O-Phospho-3-sulfolactate <=> Sulfite + Phosphoenolpyruvate (R07476, EC 4.4.1.19). Catalysed by phosphosulfolactate synthase: yitD (GYO_1401).
Step 2: (2R)-O-Phospho-3-sulfolactate <=> (2R)-3-Sulfolactate. (2R)-O-Phospho-3-sulfolactate + H2O <=> (2R)-3-Sulfolactate + Orthophosphate (R05789, EC 3.1.3.71). Catalysed by 2-phosphosulfolactate phosphatase: yitC (GYO_1400).
Step 3: (2R)-3-Sulfolactate <=> 3-Sulfopyruvate. (2R)-3-Sulfolactate + NAD+ <=> 3-Sulfopyruvate + NADH + H+ (R07136, EC 1.1.1.37). Catalysed by malate dehydrogenase: mdh.
Step 4: 3-Sulfopyruvate <=> Sulfoacetaldehyde. Reaction R05774. No gene is listed for this step.
Step 5: Sulfoacetaldehyde <=> Coenzyme M. Reaction R09153. No gene is listed for this step.

Further reactions:
* Acetyl-CoA <=> Malonyl-CoA. ATP + Acetyl-CoA + HCO3- <=> ADP + Orthophosphate + Malonyl-CoA (R00742, EC 6.4.1.2). Catalysed by acetyl-CoA carboxylase, biotin carboxylase subunit: yngH (GYO_2193), accC (GYO_2694); acetyl-CoA carboxylase carboxyl transferase subunit alpha: accA (GYO_3173); acetyl-CoA carboxylase carboxyl transferase subunit beta: accD (GYO_3174); acetyl-CoA carboxylase biotin carboxyl carrier protein: yngXX (GYO_2192), accB (GYO_2695).
* Propenoyl-CoA <=> Propanoyl-CoA. Propanoyl-CoA + NADP+ <=> Propenoyl-CoA + NADPH + H+ (R00919, EC 1.3.1.-). Catalysed by acrylyl-CoA reductase (NADPH): GYO_1333.
* Propanoyl-CoA <=> (S)-Methylmalonyl-CoA. ATP + Propanoyl-CoA + HCO3- <=> ADP + Orthophosphate + (S)-Methylmalonyl-CoA (R01859, EC 6.4.1.3). Catalysed by propionyl-CoA carboxylase beta subunit: GYO_2637.
* (S)-Methylmalonyl-CoA <=> (R)-Methylmalonyl-CoA. (R)-Methylmalonyl-CoA <=> (S)-Methylmalonyl-CoA (R02765, EC 5.1.99.1). Catalysed by methylmalonyl-CoA/ethylmalonyl-CoA epimerase: mce (GYO_2638).
* Crotonoyl-CoA <=> (S)-3-Hydroxybutanoyl-CoA. (S)-3-Hydroxybutanoyl-CoA <=> Crotonoyl-CoA + H2O (R03026, EC 4.2.1.17). Catalysed by enoyl-CoA hydratase: GYO_3101.
* (S)-3-Hydroxybutanoyl-CoA <=> Acetoacetyl-CoA. (S)-3-Hydroxybutanoyl-CoA + NAD+ <=> Acetoacetyl-CoA + NADH + H+ (R01975, EC 1.1.1.35). Catalysed by 3-hydroxyacyl-CoA dehydrogenase: GYO_3586.
* Acetoacetyl-CoA <=> Acetyl-CoA. 2 Acetyl-CoA <=> CoA + Acetoacetyl-CoA (R00238, EC 2.3.1.16, 2.3.1.9). Catalysed by acetyl-CoA C-acetyltransferase: GYO_1337, mmgA (GYO_2662); acetyl-CoA acyltransferase: GYO_3585.
* Catechol <=> 2-Hydroxymuconate semialdehyde. Catechol + Oxygen <=> 2-Hydroxymuconate semialdehyde (R00816, EC 1.13.11.2). Catalysed by catechol 2,3-dioxygenase: GYO_1092.
* 2-Hydroxymuconate <=> gamma-Oxalocrotonate (R03966, EC 5.3.2.6). Catalysed by 4-oxalocrotonate tautomerase: GYO_4139.
* 4-Methylcatechol <=> 2-Hydroxy-5-methyl-cis,cis-muconic semialdehyde. 4-Methylcatechol + Oxygen <=> 2-Hydroxy-5-methyl-cis,cis-muconic semialdehyde (R05295, EC 1.13.11.2). Catalysed by catechol 2,3-dioxygenase: GYO_1092.
* 2-Hydroxy-5-methyl-cis,cis-muconate <=> 2-Oxo-5-methyl-cis-muconate (R05389, EC 5.3.2.6). Catalysed by 4-oxalocrotonate tautomerase: GYO_4139.
* (2S)-Ethylmalonyl-CoA <=> (2R)-Ethylmalonyl-CoA (R09979, EC 5.1.99.1). Catalysed by methylmalonyl-CoA/ethylmalonyl-CoA epimerase: mce.
* Oxaloacetate + Acetyl-CoA <=> Citrate. Citrate + CoA <=> Acetyl-CoA + H2O + Oxaloacetate (R00351, EC 2.3.3.1, 2.3.3.5). Catalysed by citrate synthase: GYO_1232, mmgD (GYO_2659); 2-methylcitrate synthase: GYO_3166.
* Isocitrate <=> Oxalosuccinate. Isocitrate + NADP+ <=> Oxalosuccinate + NADPH + H+ (R01899, EC 1.1.1.42). Catalysed by isocitrate dehydrogenase: icd.
* Oxalosuccinate <=> 2-Oxoglutarate. Oxalosuccinate <=> 2-Oxoglutarate + CO2 (R00268, EC 1.1.1.42). Catalysed by isocitrate dehydrogenase: icd.
* 2-Oxoglutarate <=> L-Glutamate. L-Glutamate + NADP+ + H2O <=> 2-Oxoglutarate + Ammonia + NADPH + H+ (R00248, EC 1.4.1.13). Catalysed by glutamate synthase (NADPH) large chain: gltA (GYO_2216); glutamate synthase (NADPH) small chain: gltB (GYO_2215).
* 5-Aminopentanoate <=> 5-Oxopentanoate. 5-Aminopentanoate + 2-Oxoglutarate <=> 5-Oxopentanoate + L-Glutamate (R02274, EC 2.6.1.48). Catalysed by 4-aminobutyrate aminotransferase / (S)-3-amino-2-methylpropionate transaminase / 5-aminovalerate transaminase: gabT (GYO_0606).
* 5-Oxopentanoate <=> Glutarate. 5-Oxopentanoate + NAD+ + H2O <=> Glutarate + NADH + H+ (R02401, EC 1.2.1.20). Catalysed by succinate-semialdehyde dehydrogenase / glutarate-semialdehyde dehydrogenase: GYO_0607.
* L-Lysine <=> D-Lysine (R00460, EC 5.1.1.10). Catalysed by amino-acid racemase: GYO_3777.
* Glycine <=> L-Serine. 5,10-Methylenetetrahydrofolate + Glycine + H2O <=> Tetrahydrofolate + L-Serine (R00945, EC 2.1.2.1). Catalysed by glycine hydroxymethyltransferase: GYO_4065.
* Hydroxypyruvate <=> D-Glycerate. D-Glycerate + NAD+ <=> Hydroxypyruvate + NADH + H+ (R01388, EC 1.1.1.81). Catalysed by glyoxylate/hydroxypyruvate/2-ketogluconate reductase: GYO_3802.
* D-Glycerate <=> 2-Phospho-D-glycerate. D-Glycerate + ATP <=> 2-Phospho-D-glycerate + ADP (R08572, EC 2.7.1.165). Catalysed by glycerate 2-kinase: GYO_4407.
* 2-Phospho-D-glycerate <=> Phosphoenolpyruvate. 2-Phospho-D-glycerate <=> Phosphoenolpyruvate + H2O (R00658, EC 4.2.1.11). Catalysed by enolase 1/2/3: eno (GYO_3713).
* (3S)-3-Hydroxyadipyl-CoA <=> 3-Oxoadipyl-CoA. (3S)-3-Hydroxyadipyl-CoA + NAD+ <=> 3-Oxoadipyl-CoA + NADH + H+ (R06941, EC 1.1.1.157). Catalysed by 3-hydroxybutyryl-CoA dehydrogenase: mmgB (GYO_2661).
* 3-Oxoadipyl-CoA <=> Succinyl-CoA. Succinyl-CoA + Acetyl-CoA <=> CoA + 3-Oxoadipyl-CoA (R00829, EC 2.3.1.16). Catalysed by acetyl-CoA acyltransferase: GYO_3585.
* Acetate <=> Acetyl-CoA. ATP + Acetate + CoA <=> AMP + Diphosphate + Acetyl-CoA (R00235, EC 6.2.1.1). Catalysed by acetyl-CoA synthetase: GYO_3202, GYO_3216.
* 10-Formyltetrahydrofolate <=> 5,10-Methenyltetrahydrofolate. 5,10-Methenyltetrahydrofolate + H2O <=> 10-Formyltetrahydrofolate + H+ (R01655, EC 3.5.4.9). Catalysed by methylenetetrahydrofolate dehydrogenase (NADP+) / methenyltetrahydrofolate cyclohydrolase: GYO_2691.
* 5,10-Methenyltetrahydrofolate <=> 5,10-Methylenetetrahydrofolate. 5,10-Methylenetetrahydrofolate + NADP+ <=> 5,10-Methenyltetrahydrofolate + NADPH (R01220, EC 1.5.1.5). Catalysed by methylenetetrahydrofolate dehydrogenase (NADP+) / methenyltetrahydrofolate cyclohydrolase: GYO_2691.
* L-Aspartate <=> 4-Phospho-L-aspartate. ATP + L-Aspartate <=> ADP + 4-Phospho-L-aspartate (R00480, EC 2.7.2.4). Catalysed by aspartate kinase: yclM (GYO_0595), GYO_2032, lysC (GYO_3093).
* 4-Phospho-L-aspartate <=> L-Aspartate 4-semialdehyde. L-Aspartate 4-semialdehyde + Orthophosphate + NADP+ <=> 4-Phospho-L-aspartate + NADPH + H+ (R02291, EC 1.2.1.11). Catalysed by aspartate-semialdehyde dehydrogenase: asd (GYO_2031).
* L-Ribulose 5-phosphate <=> D-Xylulose 5-phosphate (R05850, EC 5.1.3.4). Catalysed by L-ribulose-5-phosphate 4-epimerase: araD (GYO_3128).
* 3-Oxopropanoate <=> Acetyl-CoA. 3-Oxopropanoate + CoA + NAD+ <=> Acetyl-CoA + CO2 + NADH + H+ (R00705, EC 1.2.1.18, 1.2.1.27). Catalysed by malonate-semialdehyde dehydrogenase (acetylating) / methylmalonate-semialdehyde dehydrogenase: mmsA (GYO_4383).
* 3-Oxopropanoate <=> Acetyl-CoA. 3-Oxopropanoate + CoA + NADP+ <=> Acetyl-CoA + CO2 + NADPH + H+ (R00706, EC 1.2.1.18). Catalysed by malonate-semialdehyde dehydrogenase (acetylating) / methylmalonate-semialdehyde dehydrogenase: mmsA.
* Oxaloacetate <=> Phosphoenolpyruvate. ATP + Oxaloacetate <=> ADP + Phosphoenolpyruvate + CO2 (R00341, EC 4.1.1.49). Catalysed by phosphoenolpyruvate carboxykinase (ATP): pckA (GYO_3308).
* Nitrate <=> Nitrite. Nitrate + Hydroquinone <=> Nitrite + Quinone + H2O (R09497, EC 1.7.5.1). Catalysed by nitrate reductase / nitrite oxidoreductase, alpha subunit: GYO_4108; nitrate reductase / nitrite oxidoreductase, beta subunit: narH; nitrate reductase gamma subunit: narI.
* Acetaldehyde <=> Acetate. Acetaldehyde + NAD+ + H2O <=> Acetate + NADH + H+ (R00710, EC 1.2.1.3). Catalysed by aldehyde dehydrogenase (NAD+): GYO_2333, GYO_4287, GYO_4393.
* Glycolate <=> Glyoxylate. Glycolate + NADP+ <=> Glyoxylate + NADPH + H+ (R00465, EC 1.1.1.79). Catalysed by glyoxylate/hydroxypyruvate/2-ketogluconate reductase: GYO_3802.
* Glycolate <=> Glyoxylate. Glycolate + Oxygen <=> Glyoxylate + Hydrogen peroxide (R00475, EC 1.1.3.15). Catalysed by glycolate dehydrogenase FAD-linked subunit: glcD (GYO_3115); glycolate dehydrogenase iron-sulfur subunit: GYO_3116.
* Glycolate <=> Glyoxylate. Glycolate + Acceptor <=> Glyoxylate + Reduced acceptor (R00476, EC 1.1.99.14). Catalysed by glycolate dehydrogenase FAD-linked subunit: glcD; glycolate dehydrogenase iron-sulfur subunit: GYO_3116.
* Pyruvate <=> Phosphoenolpyruvate. ATP + Pyruvate <=> ADP + Phosphoenolpyruvate (R00200, EC 2.7.1.40). Catalysed by pyruvate kinase: pyk (GYO_3171).
* Pyruvate <=> Acetyl-CoA. Pyruvate + CoA + NAD+ <=> Acetyl-CoA + CO2 + NADH + H+ (R00209, EC 1.2.1.104). Catalysed by pyruvate dehydrogenase E1 component subunit alpha: pdhA (GYO_1797); pyruvate dehydrogenase E1 component subunit beta: GYO_1798; dihydrolipoyl dehydrogenase: GYO_1078, GYO_1800, GYO_2651; pyruvate dehydrogenase E2 component (dihydrolipoyllysine-residue acetyltransferase): GYO_1077, GYO_1799.
* Succinate semialdehyde <=> Succinate. Succinate semialdehyde + NAD+ + H2O <=> Succinate + NADH + H+ (R00713, EC 1.2.1.16). Catalysed by succinate-semialdehyde dehydrogenase / glutarate-semialdehyde dehydrogenase: GYO_0607.
* Succinate semialdehyde <=> Succinate. Succinate semialdehyde + NADP+ + H2O <=> Succinate + NADPH + H+ (R00714, EC 1.2.1.16, 1.2.1.79). Catalysed by succinate-semialdehyde dehydrogenase / glutarate-semialdehyde dehydrogenase: GYO_0607.
* (S)-3-Hydroxybutanoyl-CoA <=> Acetoacetyl-CoA. (S)-3-Hydroxybutanoyl-CoA + NADP+ <=> Acetoacetyl-CoA + NADPH + H+ (R01976, EC 1.1.1.157). Catalysed by 3-hydroxybutyryl-CoA dehydrogenase: mmgB.
* L-Glutamate <=> L-Glutamine. 2 L-Glutamate + NADP+ <=> L-Glutamine + 2-Oxoglutarate + NADPH + H+ (R00114, EC 1.4.1.13). Catalysed by glutamate synthase (NADPH) large chain: gltA; glutamate synthase (NADPH) small chain: gltB.
* L-Glutamate <=> 2-Oxoglutarate. L-Glutamate + NAD+ + H2O <=> 2-Oxoglutarate + Ammonia + NADH + H+ (R00243, EC 1.4.1.2). Catalysed by glutamate dehydrogenase: gudB (GYO_2528), rocG (GYO_4166).
